Model Exported from COBRA Toolbox (pwendering/COMMIT): Reactions with no subsystem (part 8 of 9)
Organism: an organism or community that the file does not name
1659 reactions and 680 genes.

- LL-2,6-Diaminoheptanedioate <-> Meso-2,6-Diaminoheptanedioate in the cytosol. MNXR97143_c, encoded by Soil772|Soil772.peg.2273.
- H+ + Meso-2,6-Diaminoheptanedioate -> CO2 + L-Lysine in the cytosol. MNXR97141_c, encoded by Soil772|Soil772.peg.1723 or Soil772|Soil772.peg.2611.
- O2 + L-Lysine -> H+ + CO2 + H2O + 5-Aminopentanamide in the cytosol. MNXR101258_c, no gene assigned.
- H2O + 5-Aminopentanamide -> Ammonium + 5-Aminopentanoate in the cytosol. MNXR95868_c, encoded by Soil772|Soil772.peg.828.
- L-Lysine <-> D-Lysine in the cytosol. MNXR101263_c, no gene assigned.
- 3'-Phosphoadenylyl sulfate + Glutaredoxin (reduced) -> 2 H+ + Sulfite + Adenosine 3',5'-bisphosphate + Glutaredoxin (oxidized) in the cytosol. MNXR102377_c, encoded by Soil772|Soil772.peg.170 or Soil772|Soil772.peg.2806.
- ADP + Glutaredoxin (reduced) -> H2O + DADP + Glutaredoxin (oxidized) in the cytosol. MNXR104061_c, encoded by Soil772|Soil772.peg.170 or Soil772|Soil772.peg.2806.
- GDP + Glutaredoxin (reduced) -> H2O + DGDP + Glutaredoxin (oxidized) in the cytosol. MNXR104063_c, encoded by Soil772|Soil772.peg.170 or Soil772|Soil772.peg.2806.
- UDP + Glutaredoxin (reduced) -> H2O + DUDP + Glutaredoxin (oxidized) in the cytosol. MNXR104067_c, encoded by Soil772|Soil772.peg.170 or Soil772|Soil772.peg.2806.
- (R)-2,3-Dihydroxy-3-methylbutanoate + Nicotinamide adenine dinucleotide phosphate <-> H+ + 2 Oxo 3 hydroxyisovalerate + Nicotinamide adenine dinucleotide phosphate - reduced in the cytosol. MNXR100904_c, encoded by Soil772|Soil772.peg.1976.
- ALCTT <-> 2 Oxo 3 hydroxyisovalerate in the cytosol. MNXR107914_c, encoded by Soil772|Soil772.peg.1976.
- Nicotinamide adenine dinucleotide phosphate + 2 3 Dihydroxy isovalerate <-> H+ + 2 Oxo 3 hydroxyisovalerate + Nicotinamide adenine dinucleotide phosphate - reduced in the cytosol. MNXR134439_c, encoded by Soil772|Soil772.peg.1976.
- (S)-2-Acetolactate <-> 2 Oxo 3 hydroxyisovalerate in the cytosol. MNXR100906_c, encoded by Soil772|Soil772.peg.1976.
- H+ + Nicotinamide adenine dinucleotide - reduced + O2 + Toluene -> H2O + Benzyl alcohol + Nicotinamide adenine dinucleotide in the cytosol. MNXR105230_c, encoded by Soil772|Soil772.peg.2992.
- H+ + Isovaleryl-CoA + an oxidized electron-transfer flavoprotein -> Dimethylacryloyl CoA + a reduced electron-transfer flavoprotein in the cytosol. MNXR123141_c, encoded by Soil772|Soil772.peg.224 or Soil772|Soil772.peg.1397.
- Flavin adenine dinucleotide reduced + Dimethylacryloyl CoA -> H+ + Flavin adenine dinucleotide oxidized + Isovaleryl-CoA in the cytosol. MNXR95318_c, encoded by Soil772|Soil772.peg.224.
- Nicotinamide adenine dinucleotide + 3 Isopropylmalate <-> H+ + Nicotinamide adenine dinucleotide - reduced + 3-Carboxy-4-methyl-2-oxopentanoate in the cytosol. MNXR142034_c, encoded by Soil772|Soil772.peg.1974.
- Nicotinamide adenine dinucleotide + 3-Carboxy-2-hydroxy-4-methylpentanoate -> Nicotinamide adenine dinucleotide - reduced + CO2 + 4-Methyl-2-oxopentanoate in the cytosol. MNXR113436_c, encoded by Soil772|Soil772.peg.1974.
- 3-Hydroxy-2-methylpropanoate + Nicotinamide adenine dinucleotide <-> H+ + Nicotinamide adenine dinucleotide - reduced + 3 Oxo 2 methylpropanoate in the cytosol. MNXR100634_c, encoded by Soil772|Soil772.peg.698 or Soil772|Soil772.peg.1106 or Soil772|Soil772.peg.526.
- Coenzyme A + H2O + 3 Oxo 2 methylpropanoate + Nicotinamide adenine dinucleotide -> H+ + Nicotinamide adenine dinucleotide - reduced + Bicarbonate + Propanoyl-CoA in the cytosol. MNXR114956_c, encoded by Soil772|Soil772.peg.1159.
- Flavin adenine dinucleotide reduced + 2-Methylprop-2-enoyl-CoA -> H+ + Flavin adenine dinucleotide oxidized + Isobutyryl-CoA in the cytosol. MNXR95319_c, encoded by Soil772|Soil772.peg.1397.
- H2O + Octanoyl-CoA (n-C8:0CoA) -> H+ + Coenzyme A + Octanoate (n-C8:0) in the cytosol. MNXR99140_c, encoded by Soil772|Soil772.peg.81.
- Isocitrate -> Succinate + Glyoxylate in the cytosol. MNXR100789_c, encoded by Soil772|Soil772.peg.1929.
- Nicotinamide adenine dinucleotide + Isocitrate -> Nicotinamide adenine dinucleotide - reduced + CO2 + 2-Oxoglutarate in the cytosol. MNXR100782_c, encoded by Soil772|Soil772.peg.172.
- Nicotinamide adenine dinucleotide phosphate + Isocitrate <-> H+ + Oxalosuccinate + Nicotinamide adenine dinucleotide phosphate - reduced in the cytosol. MNXR105340_c, encoded by Soil772|Soil772.peg.2880.
- H+ + Oxalosuccinate -> CO2 + 2-Oxoglutarate in the cytosol. MNXR105305_c, encoded by Soil772|Soil772.peg.2880.
- D-threo-isocitrate + Nicotinamide adenine dinucleotide phosphate <-> H+ + Oxalosuccinate + Nicotinamide adenine dinucleotide phosphate - reduced in the cytosol. MNXR123084_c, encoded by Soil772|Soil772.peg.2880.
- Citrate <-> H2O + Cis-Aconitate in the cytosol. MNXR95386_c, encoded by Soil772|Soil772.peg.820.
- H2O + Cis-Aconitate <-> D-threo-isocitrate in the cytosol. MNXR115664_c, encoded by Soil772|Soil772.peg.820.
- D-threo-isocitrate + Nicotinamide adenine dinucleotide -> Nicotinamide adenine dinucleotide - reduced + CO2 + 2-Oxoglutarate in the cytosol. MNXR115984_c, encoded by Soil772|Soil772.peg.172.
- Citrate <-> D-threo-isocitrate in the cytosol. MNXR118496_c, encoded by Soil772|Soil772.peg.820.
- 2 Decanoyl ACP + Nicotinamide adenine dinucleotide <-> H+ + Nicotinamide adenine dinucleotide - reduced + Trans-Dec-2-enoyl-[acyl-carrier protein] in the cytosol. MNXR109252_c, encoded by Soil772|Soil772.peg.550.
- 2 Decanoyl ACP + Nicotinamide adenine dinucleotide phosphate <-> H+ + Trans-Dec-2-enoyl-[acyl-carrier protein] + Nicotinamide adenine dinucleotide phosphate - reduced in the cytosol. MNXR109253_c, encoded by Soil772|Soil772.peg.2195 or Soil772|Soil772.peg.1810.
- (R)-3-Hydroxydecanoyl-[acyl-carrier protein] -> H2O + a (2E)-dec-2-enoyl-[acp] in the cytosol. MNXR122928_c, encoded by Soil772|Soil772.peg.8 or Soil772|Soil772.peg.1290.
- H+ + Nicotinamide adenine dinucleotide - reduced + a (2E)-dec-2-enoyl-[acp] -> Decanoyl ACP + Nicotinamide adenine dinucleotide in the cytosol. MNXR122930_c, encoded by Soil772|Soil772.peg.550.
- H+ + Nicotinamide adenine dinucleotide - reduced + Trans-Oct-2-enoyl-[acyl-carrier protein] -> Nicotinamide adenine dinucleotide + Octanoyl ACP in the cytosol. MNXR109249_c, encoded by Soil772|Soil772.peg.550.
- Nicotinamide adenine dinucleotide phosphate + 2 Octanoyl ACP <-> H+ + 2 Trans-Oct-2-enoyl-[acyl-carrier protein] + Nicotinamide adenine dinucleotide phosphate - reduced in the cytosol. MNXR109250_c, encoded by Soil772|Soil772.peg.2195 or Soil772|Soil772.peg.1810.
- 2 Butyryl ACP + Nicotinamide adenine dinucleotide <-> H+ + Nicotinamide adenine dinucleotide - reduced + But-2-enoyl-[acyl-carrier protein] in the cytosol. MNXR108883_c, encoded by Soil772|Soil772.peg.550.
- 2 Butyryl ACP + Nicotinamide adenine dinucleotide phosphate <-> H+ + But-2-enoyl-[acyl-carrier protein] + Nicotinamide adenine dinucleotide phosphate - reduced in the cytosol. MNXR108884_c, encoded by Soil772|Soil772.peg.2195 or Soil772|Soil772.peg.1810.
- (R)-2,3-Dihydroxy-3-methylpentanoate -> H2O + R 2 Oxo 3 methylpentanoate in the cytosol. MNXR97360_c, no gene assigned.
- H2O + L-Isoleucine + Nicotinamide adenine dinucleotide <-> H+ + Nicotinamide adenine dinucleotide - reduced + Ammonium + R 2 Oxo 3 methylpentanoate in the cytosol. MNXR100816_c, encoded by Soil772|Soil772.peg.226.
- H+ + Nicotinamide adenine dinucleotide - reduced + Trans-Tetradec-2-enoyl-[acyl-carrier protein] -> Myristoyl ACP + Nicotinamide adenine dinucleotide in the cytosol. MNXR109255_c, encoded by Soil772|Soil772.peg.550.
- Nicotinamide adenine dinucleotide phosphate + 2 Myristoyl ACP <-> H+ + 2 Trans-Tetradec-2-enoyl-[acyl-carrier protein] + Nicotinamide adenine dinucleotide phosphate - reduced in the cytosol. MNXR109256_c, encoded by Soil772|Soil772.peg.2195 or Soil772|Soil772.peg.1810.
- H2O + N2-Acetyl-L-ornithine -> Acetate + Ornithine in the cytosol. MNXR95377_c, encoded by Soil772|Soil772.peg.1125.
- Coenzyme A + H2O -> 2 H+ + Adenosine 3',5'-bisphosphate + Pantetheine 4'-phosphate in the cytosol. MNXR138013_c, encoded by Soil772|Soil772.peg.200.
- AMP + ATP <-> 2 ADP in the cytosol. MNXR95450_c, encoded by Soil772|Soil772.peg.3046.
- ATP -> Diphosphate + CAMP in the cytosol. MNXR95444_c, encoded by Soil772|Soil772.peg.2560 or Soil772|Soil772.peg.2695.
- H2O + CAMP -> H+ + AMP in the cytosol. MNXR95886_c, encoded by Soil772|Soil772.peg.2040.
- H2O + N-Acetyl-D-glucosamine(anhydrous)N-Acetylmuramyl-tripeptide -> N-Acetyl-D-glucosamine(anhydrous)N-Acetylmuramic acid + L-alanine-D-glutamate-meso-2,6-diaminoheptanedioate in the cytosol. MNXR95543_c, encoded by Soil772|Soil772.peg.1728.
- H2O + N-Acetyl-D-glucosamine(anhydrous)N-Acetylmuramic acid -> N-Acetyl-D-glucosamine + 1,6-anhydrous-N-Acetylmuramate in the cytosol. MNXR95550_c, encoded by Soil772|Soil772.peg.543.
- H2O + ATP + 1,6-anhydrous-N-Acetylmuramate -> H+ + ADP + N-acetylmuramate 6-phosphate in the cytosol. MNXR95840_c, encoded by Soil772|Soil772.peg.2364.
- H2O + N-acetylmuramate 6-phosphate -> D-Lactate + N-Acetyl-D-glucosamine 6-phosphate in the cytosol. MNXR95273_c, no gene assigned.
- H2O + N-Acetyl-D-glucosamine(anhydrous)N-Acetylmuramyl-tripeptide -> N-Acetyl-D-glucosamine + 1,6-anhydrous-N-Acetylmuramyl-tripeptide in the cytosol. MNXR95544_c, encoded by Soil772|Soil772.peg.543.
- H2O + 1,6-anhydrous-N-Acetylmuramyl-tripeptide -> L-alanine-D-glutamate-meso-2,6-diaminoheptanedioate + 1,6-anhydrous-N-Acetylmuramate in the cytosol. MNXR95792_c, encoded by Soil772|Soil772.peg.1728.
- H2O + N-Acetyl-D-glucosamine(anhydrous)N-Acetylmuramyl-tetrapeptide -> N-Acetyl-D-glucosamine(anhydrous)N-Acetylmuramic acid + L-alanine-D-glutamate-meso-2,6-diaminoheptanedioate-D-alanine in the cytosol. MNXR95546_c, encoded by Soil772|Soil772.peg.1728.
- H2O + N-Acetyl-D-glucosamine(anhydrous)N-Acetylmuramyl-tetrapeptide -> N-Acetyl-D-glucosamine + 1,6-anhydrous-N-Acetylmuramyl-tetrapeptide in the cytosol. MNXR95548_c, encoded by Soil772|Soil772.peg.543.
- H2O + 1,6-anhydrous-N-Acetylmuramyl-tetrapeptide -> L-alanine-D-glutamate-meso-2,6-diaminoheptanedioate-D-alanine + 1,6-anhydrous-N-Acetylmuramate in the cytosol. MNXR95793_c, encoded by Soil772|Soil772.peg.1728.
- Methanol + Nicotinamide adenine dinucleotide <-> H+ + Nicotinamide adenine dinucleotide - reduced + Formaldehyde in the cytosol. MNXR95708_c, encoded by Soil772|Soil772.peg.154.
- AMP + H2O -> Alpha-D-Ribose 5-phosphate + Adenine in the cytosol. MNXR95827_c, encoded by Soil772|Soil772.peg.1808.
- H+ + 2 ATP -> P1,P4-Bis(5'-adenosyl) tetraphosphate + Diphosphate in the cytosol. MNXR95858_c, encoded by Soil772|Soil772.peg.722.
- P1,P4-Bis(5'-adenosyl) tetraphosphate + H2O -> 2 H+ + 2 ADP in the cytosol. MNXR95856_c, encoded by Soil772|Soil772.peg.1585.
- H+ + L-Arginine -> CO2 + Agmatine in the extracellular space. MNXR95940_e, encoded by Soil772|Soil772.peg.2349.
- H+ + H2O + ATP -> Ammonium + ITP in the cytosol. MNXR96130_c, spontaneous (no gene).
- Cellobiose + H2O -> 2 D-Glucose in the cytosol. MNXR96241_c, encoded by Soil772|Soil772.peg.3099.
- H+ + Nicotinamide adenine dinucleotide - reduced + Benzoate + O2 -> Cis-1,2-Dihydroxycyclohexa-3,5-diene-1-carboxylate + Nicotinamide adenine dinucleotide in the cytosol. MNXR96359_c, encoded by Soil772|Soil772.peg.218 or Soil772|Soil772.peg.2971.
- Cis-1,2-Dihydroxycyclohexa-3,5-diene-1-carboxylate + Nicotinamide adenine dinucleotide -> Nicotinamide adenine dinucleotide - reduced + CO2 + Catechol in the cytosol. MNXR96366_c, no gene assigned.
- H+ + Benzoate + O2 + Nicotinamide adenine dinucleotide phosphate - reduced <-> Cis-1,2-Dihydroxycyclohexa-3,5-diene-1-carboxylate + Nicotinamide adenine dinucleotide phosphate in the cytosol. MNXR109719_c, encoded by Soil772|Soil772.peg.2992.
- Nicotinamide adenine dinucleotide + Choline -> H+ + Nicotinamide adenine dinucleotide - reduced + Betaine aldehyde in the cytosol. MNXR96697_c, encoded by Soil772|Soil772.peg.2447.
- H+ + H2O + CMP -> Ammonium + UMP in the cytosol. MNXR96803_c, encoded by Soil772|Soil772.peg.2568.
- 0.5 O2 + 2 Ferrocytochrome c C42H53FeN8O6S2 -> H2O + 4 Ferricytochrome c-553 in the cytosol. MNXR96966_c, encoded by (Soil772|Soil772.peg.2949 and Soil772|Soil772.peg.2950 and Soil772|Soil772.peg.2952) or (Soil772|Soil772.peg.588 and Soil772|Soil772.peg.590 and Soil772|Soil772.peg.591).
- 2 GTP -> 2 Diphosphate + Cyclic diguanosine monophosphate in the cytosol. MNXR97353_c, encoded by Soil772|Soil772.peg.1052 or Soil772|Soil772.peg.1084 or Soil772|Soil772.peg.1455 or Soil772|Soil772.peg.1593 or Soil772|Soil772.peg.1953 or Soil772|Soil772.peg.1980 or Soil772|Soil772.peg.2462 or Soil772|Soil772.peg.2521 or Soil772|Soil772.peg.273 or Soil772|Soil772.peg.315 or Soil772|Soil772.peg.435 or Soil772|Soil772.peg.469 or Soil772|Soil772.peg.528 or Soil772|Soil772.peg.601 or Soil772|Soil772.peg.737.
- H2O + Cyclic diguanosine monophosphate -> H+ + 5-Phosphoguanylyl(3->5)guanosine in the cytosol. MNXR96524_c, encoded by Soil772|Soil772.peg.10 or Soil772|Soil772.peg.1446 or Soil772|Soil772.peg.153 or Soil772|Soil772.peg.2717 or Soil772|Soil772.peg.469 or Soil772|Soil772.peg.528 or Soil772|Soil772.peg.593 or Soil772|Soil772.peg.737.
- H2O + 5-Phosphoguanylyl(3->5)guanosine -> H+ + 2 GMP in the cytosol. MNXR101036_c, no gene assigned.
- (S)-Dihydroorotate + O2 -> Hydrogen peroxide + Orotate in the cytosol. MNXR97426_c, encoded by Soil772|Soil772.peg.346.
- H2O + Tetradecenoyl-CoA (n-C14:1CoA) -> H+ + Coenzyme A + Tetradecenoate (n-C14:1) in the cytosol. MNXR99130_c, encoded by Soil772|Soil772.peg.81.
- Menaquinone 6 + Flavin adenine dinucleotide reduced -> Flavin adenine dinucleotide oxidized + Menaquinol 6 in the cytosol. MNXR99214_c, no gene assigned.
- Fe2+ + Protoporphyrin -> 2 H+ + Protoheme in the cytosol. MNXR99471_c, encoded by Soil772|Soil772.peg.1820.
- 4 H+ + 4 Fe2+ + O2 -> 4 Fe3+ + 2 H2O in the extracellular space. MNXR99561_e, encoded by Soil772|Soil772.peg.1039.
- ATP + D-Galactose <-> H+ + Alpha-D-Galactose 1-phosphate + ADP in the cytosol. MNXR99985_c, no gene assigned.
- H2O + Glycerophosphoglycerol -> H+ + Glycerol 3-phosphate + Glycerol in the cytosol. MNXR100413_c, no gene assigned.
- H2O + Reduced glutathione -> Cys-Gly + L-Glutamate in the extracellular space. MNXR100136_e, encoded by Soil772|Soil772.peg.1881 or Soil772|Soil772.peg.2714.
- H2O + GTP -> H+ + Formate + 2-Amino-4-hydroxy-6-(erythro-1,2,3-trihydroxypropyl)dihydropteridine triphosphate in the cytosol. MNXR138491_c, encoded by Soil772|Soil772.peg.1134 or Soil772|Soil772.peg.2103 or Soil772|Soil772.peg.2983.
- H2O + 2-Amino-4-hydroxy-6-(erythro-1,2,3-trihydroxypropyl)dihydropteridine triphosphate -> H+ + Diphosphate + Dihydroneopterin monophosphate in the cytosol. MNXR138250_c, encoded by Soil772|Soil772.peg.1434 or Soil772|Soil772.peg.2672 or Soil772|Soil772.peg.2830 or Soil772|Soil772.peg.586.
- Dihydroneopterin monophosphate + H2O -> Dihydroneopterin + Phosphate in the cytosol. MNXR126238_c, encoded by Soil772|Soil772.peg.2672 or Soil772|Soil772.peg.2830 or Soil772|Soil772.peg.586.
- Dihydroneopterin -> 2 Amino 4 hydroxy 6 hydroxymethyl 7 8 dihydropteridine + Glycolaldehyde in the cytosol. MNXR138235_c, no gene assigned.
- 2 Amino 4 hydroxy 6 hydroxymethyl 7 8 dihydropteridine + ATP -> H+ + AMP + 2 Amino 4 hydroxy 6 hydroxymethyl 7 8 dihydropteridine diphosphate C7H8N5O8P2 in the cytosol. MNXR138523_c, encoded by Soil772|Soil772.peg.186.
- ATP + 6-hydroxymethyl dihydropterin <-> H+ + AMP + 2 Amino 4 hydroxy 6 hydroxymethyl 7 8 dihydropteridine diphosphate C7H8N5O8P2 in the cytosol. MNXR141999_c, encoded by Soil772|Soil772.peg.2914 or Soil772|Soil772.peg.186.
- Dihydroneopterin -> Glycolaldehyde + 6-hydroxymethyl dihydropterin in the cytosol. MNXR125603_c, encoded by Soil772|Soil772.peg.2913.
- ATP + 6-hydroxymethyl dihydropterin -> H+ + 6-hydroxymethyl-dihydropterin pyrophosphate + AMP in the cytosol. MNXR100694_c, encoded by Soil772|Soil772.peg.186.
- 3 H2O + GTP -> 2 H+ + Diphosphate + Formate + 2 5 Diamino 6 hydroxy 4 5 phosphoribosylamino pyrimidine in the cytosol. MNXR100454_c, encoded by Soil772|Soil772.peg.1536.
- H+ + H2O + 2 5 Diamino 6 hydroxy 4 5 phosphoribosylamino pyrimidine -> Ammonium + 5-Amino-6-(5'-phosphoribosylamino)uracil in the cytosol. MNXR97430_c, encoded by Soil772|Soil772.peg.1539.
- H+ + 5-Amino-6-(5'-phosphoribosylamino)uracil + Nicotinamide adenine dinucleotide phosphate - reduced -> 5-Amino-6-(5'-phosphoribitylamino)uracil + Nicotinamide adenine dinucleotide phosphate in the cytosol. MNXR95898_c, encoded by Soil772|Soil772.peg.1539.
- 5-Amino-6-(5'-phosphoribitylamino)uracil + H2O -> 4-(1-D-Ribitylamino)-5-aminouracil + Phosphate in the cytosol. MNXR96145_c, no gene assigned.
- 3 H2O + GTP -> 2 H+ + Diphosphate + Formate + 2,5-Diamino-6-(ribosylamino)-4-(3H)-pyrimidinone 5'-phosphate in the cytosol. MNXR100455_c, no gene assigned.
- H+ + H2O + 2,5-Diamino-6-(ribosylamino)-4-(3H)-pyrimidinone 5'-phosphate -> Ammonium + 5-Amino-6-(5'-phosphoribosylamino)uracil in the cytosol. MNXR97435_c, encoded by Soil772|Soil772.peg.1539.
- H+ + H2O + GTP -> Ammonium + XTP in the cytosol. MNXR100459_c, spontaneous (no gene).
- XTP + H2O -> H+ + Diphosphate + Xanthosine 5'-phosphate in the cytosol. MNXR138659_c, encoded by Soil772|Soil772.peg.1686.
- XTP + H2O -> H+ + Diphosphate + XMP in the cytosol. MNXR102051_c, encoded by Soil772|Soil772.peg.1686.
- GTP -> Diphosphate + 3',5'-Cyclic GMP in the cytosol. MNXR100463_c, encoded by Soil772|Soil772.peg.2695.
- H2O + 3',5'-Cyclic GMP -> H+ + GMP in the cytosol. MNXR100078_c, encoded by Soil772|Soil772.peg.2040.
- (S)-3-Hydroxydodecanoyl-CoA + Nicotinamide adenine dinucleotide -> H+ + Nicotinamide adenine dinucleotide - reduced + 3-Oxododecanoyl-CoA in the cytosol. MNXR100546_c_2, encoded by Soil772|Soil772.peg.1106 or Soil772|Soil772.peg.1474 or Soil772|Soil772.peg.526.
- Coenzyme A + 3-Oxododecanoyl-CoA -> Decanoyl-CoA (n-C10:0CoA) + Acetyl-CoA in the cytosol. MNXR95199_c_2, encoded by Soil772|Soil772.peg.2341.
- Decanoyl-CoA (n-C10:0CoA) + Flavin adenine dinucleotide oxidized <-> Flavin adenine dinucleotide reduced + Trans-Dec-2-enoyl-CoA in the cytosol. MNXR95298_c, encoded by Soil772|Soil772.peg.1065 or Soil772|Soil772.peg.1397 or Soil772|Soil772.peg.2460 or Soil772|Soil772.peg.2597.
- Decanoyl CoA + Nicotinamide adenine dinucleotide <-> H+ + Nicotinamide adenine dinucleotide - reduced + Trans-Dec-2-enoyl-CoA in the cytosol. MNXR95312_c, encoded by Soil772|Soil772.peg.1065.
- H2O + Trans-Dec-2-enoyl-CoA -> (S)-3-Hydroxydecanoyl-CoA in the cytosol. MNXR97889_c, encoded by Soil772|Soil772.peg.526 or Soil772|Soil772.peg.197 or Soil772|Soil772.peg.1095.
- (S)-3-Hydroxydecanoyl-CoA + Nicotinamide adenine dinucleotide -> H+ + Nicotinamide adenine dinucleotide - reduced + 3-Oxodecanoyl-CoA in the cytosol. MNXR100545_c_2, encoded by Soil772|Soil772.peg.1106 or Soil772|Soil772.peg.1474 or Soil772|Soil772.peg.526.
- Coenzyme A + 3-Oxodecanoyl-CoA -> Acetyl-CoA + Octanoyl-CoA (n-C8:0CoA) in the cytosol. MNXR95198_c_2, encoded by Soil772|Soil772.peg.2341.
- Flavin adenine dinucleotide oxidized + Decanoyl CoA <-> Flavin adenine dinucleotide reduced + Trans-Dec-2-enoyl-CoA in the cytosol. MNXR109095_c, encoded by Soil772|Soil772.peg.1065 or Soil772|Soil772.peg.224 or Soil772|Soil772.peg.285 or Soil772|Soil772.peg.2460.
- Decanoyl-CoA (n-C10:0CoA) + H2O -> H+ + Coenzyme A + Decanoate (n-C10:0) in the cytosol. MNXR99127_c, encoded by Soil772|Soil772.peg.81.
- Coenzyme A + 3-Oxododecanoyl-CoA -> Acetyl-CoA + Decanoyl CoA in the cytosol. MNXR95200_c, encoded by Soil772|Soil772.peg.222 or Soil772|Soil772.peg.697.
- (S)-3-Hydroxyoctadecanoyl-CoA + Nicotinamide adenine dinucleotide -> H+ + Nicotinamide adenine dinucleotide - reduced + 3-Oxooctadecanoyl-CoA in the cytosol. MNXR100549_c_2, encoded by Soil772|Soil772.peg.1474 or Soil772|Soil772.peg.526.
- ATP + D-Fructose -> H+ + ADP + D-Fructose 6-phosphate in the cytosol. MNXR138514_c, encoded by Soil772|Soil772.peg.2515.
- H+ + Nicotinamide adenine dinucleotide - reduced + L-Lactaldehyde <-> (S)-Propane-1,2-diol + Nicotinamide adenine dinucleotide in the cytosol. MNXR95714_c, no gene assigned.
- Dihydrolipoyl carrier protein LarG + Nicotinamide adenine dinucleotide -> H+ + Nicotinamide adenine dinucleotide - reduced + Lipoyl carrier protein LarG in the cytosol. MNXR101133_c, encoded by Soil772|Soil772.peg.263.
- H2O + Maltose 6'-phosphate -> D-Glucose 6-phosphate + D-Glucose in the cytosol. MNXR101336_c, no gene assigned.
- Two linked disacharide pentapeptide murein units (uncrosslinked, middle of chain) -> D-Alanine + Two disacharide linked murein units, pentapeptide crosslinked tetrapeptide (A2pm->D-ala) (middle of chain) in the extracellular space. MNXR101426_e, encoded by Soil772|Soil772.peg.1600 or Soil772|Soil772.peg.1668 or Soil772|Soil772.peg.2627 or Soil772|Soil772.peg.3066.
- H2O + Two disacharide linked murein units, pentapeptide crosslinked tetrapeptide (A2pm->D-ala) (middle of chain) -> D-Alanine + Two disacharide linked murein units, tetrapeptide corsslinked tetrapeptide (A2pm->D-ala) (middle of chain) in the extracellular space. MNXR101429_e, encoded by Soil772|Soil772.peg.3070.
- H2O + Two disacharide linked murein units, tetrapeptide corsslinked tetrapeptide (A2pm->D-ala) (middle of chain) -> Two linked disacharide tetrapeptide murein units (uncrosslinked, middle of chain) in the extracellular space. MNXR101434_e, no gene assigned.
- H2O + Two linked disacharide tetrapeptide murein units (uncrosslinked, middle of chain) -> D-Alanine + Two linked disacharide tetrapeptide and tripeptide murein units (uncrosslinked, middle of chain) in the extracellular space. MNXR101612_e, no gene assigned.
- H2O + Two linked disacharide tetrapeptide and tripeptide murein units (uncrosslinked, middle of chain) -> D-Alanine + Two linked disacharide tripeptide murein units (uncrosslinked, middle of chain) in the extracellular space. MNXR101614_e, no gene assigned.
- Two linked disacharide tripeptide murein units (uncrosslinked, middle of chain) -> 2 N-Acetyl-D-glucosamine(anhydrous)N-Acetylmuramyl-tripeptide in the extracellular space. MNXR101628_e, encoded by Soil772|Soil772.peg.2792 or Soil772|Soil772.peg.2925 or Soil772|Soil772.peg.3068 or Soil772|Soil772.peg.506 or Soil772|Soil772.peg.987.
- Two linked disacharide tetrapeptide and tripeptide murein units (uncrosslinked, middle of chain) -> N-Acetyl-D-glucosamine(anhydrous)N-Acetylmuramyl-tetrapeptide + N-Acetyl-D-glucosamine(anhydrous)N-Acetylmuramyl-tripeptide in the extracellular space. MNXR101627_e, encoded by Soil772|Soil772.peg.2792 or Soil772|Soil772.peg.2925 or Soil772|Soil772.peg.3068 or Soil772|Soil772.peg.506 or Soil772|Soil772.peg.987.
- Two linked disacharide tetrapeptide murein units (uncrosslinked, middle of chain) -> 2 N-Acetyl-D-glucosamine(anhydrous)N-Acetylmuramyl-tetrapeptide in the extracellular space. MNXR101626_e, encoded by Soil772|Soil772.peg.2792 or Soil772|Soil772.peg.2925 or Soil772|Soil772.peg.3068 or Soil772|Soil772.peg.506 or Soil772|Soil772.peg.987.
- Two linked disacharide pentapeptide murein units (uncrosslinked, middle of chain) -> Two disacharide linked murein units, pentapeptide corsslinked tripeptide (A2pm->A2pm) (middle of chain) + D-Alanyl-D-alanine in the extracellular space. MNXR101427_e, encoded by Soil772|Soil772.peg.1668 or Soil772|Soil772.peg.2627.
- H2O + Two disacharide linked murein units, pentapeptide corsslinked tripeptide (A2pm->A2pm) (middle of chain) -> Two linked disacharide pentapeptide and tripeptide murein units (uncrosslinked, middle of chain) in the extracellular space. MNXR101617_e, encoded by Soil772|Soil772.peg.1587 or Soil772|Soil772.peg.169 or Soil772|Soil772.peg.1812 or Soil772|Soil772.peg.1841 or Soil772|Soil772.peg.1915 or Soil772|Soil772.peg.2077.
- H2O + Two linked disacharide pentapeptide and tripeptide murein units (uncrosslinked, middle of chain) -> D-Alanine + Two linked disacharide tetrapeptide and tripeptide murein units (uncrosslinked, middle of chain) in the extracellular space. MNXR101433_e, encoded by Soil772|Soil772.peg.3070.
- Three linked disacharide pentapeptide murein units (uncrosslinked, middle of chain) -> 2 D-Alanine + Three disacharide linked murein units (pentapeptide crosslinked tetrapeptide (A2pm->D-ala) tetrapeptide corsslinked tetrapeptide (A2pm->D-ala)) (middle of chain) in the extracellular space. MNXR101428_e, encoded by Soil772|Soil772.peg.1600 or Soil772|Soil772.peg.1668 or Soil772|Soil772.peg.2627 or Soil772|Soil772.peg.3066.
- H2O + Three disacharide linked murein units (pentapeptide crosslinked tetrapeptide (A2pm->D-ala) tetrapeptide corsslinked tetrapeptide (A2pm->D-ala)) (middle of chain) -> D-Alanine + Three disacharide linked murein units (tetrapeptide crosslinked tetrapeptide (A2pm->D-ala) & tetrapeptide corsslinked tetrapeptide (A2pm->D-ala)) (middle of chain) in the extracellular space. MNXR101430_e, encoded by Soil772|Soil772.peg.3070.
- H2O + Three disacharide linked murein units (tetrapeptide crosslinked tetrapeptide (A2pm->D-ala) & tetrapeptide corsslinked tetrapeptide (A2pm->D-ala)) (middle of chain) -> Three disacharide linked murein units (tetrapeptide crosslinked tetrapeptide (A2pm->D-ala), one uncrosslinked tetrapaptide) (middle of chain) in the extracellular space. MNXR101437_e, no gene assigned.
- Three disacharide linked murein units (tetrapeptide crosslinked tetrapeptide (A2pm->D-ala), one uncrosslinked tetrapaptide) (middle of chain) -> Two disacharide linked murein units, tetrapeptide corsslinked tetrapeptide (A2pm->D-ala) (middle of chain) + N-Acetyl-D-glucosamine(anhydrous)N-Acetylmuramyl-tetrapeptide in the extracellular space. MNXR101629_e, encoded by Soil772|Soil772.peg.2792 or Soil772|Soil772.peg.2925 or Soil772|Soil772.peg.3068 or Soil772|Soil772.peg.506 or Soil772|Soil772.peg.987.
- H2O + Two linked disacharide pentapeptide murein units (uncrosslinked, middle of chain) -> D-Alanine + Two linked disacharide pentapeptide and tetrapeptide murein units (uncrosslinked, middle of chain) in the extracellular space. MNXR101431_e, encoded by Soil772|Soil772.peg.3070.
- H2O + Two linked disacharide pentapeptide and tetrapeptide murein units (uncrosslinked, middle of chain) -> D-Alanine + Two linked disacharide tetrapeptide murein units (uncrosslinked, middle of chain) in the extracellular space. MNXR101432_e, encoded by Soil772|Soil772.peg.3070.
- H2O + Nicotinamide adenine dinucleotide -> 2 H+ + AMP + NMN in the cytosol. MNXR101861_c, encoded by Soil772|Soil772.peg.2824 or Soil772|Soil772.peg.614.
- H+ + ATP + NMN -> Diphosphate + Nicotinamide adenine dinucleotide in the cytosol. MNXR95841_c, no gene assigned.
- H2O + NMN -> N Ribosylnicotinamide + Phosphate in the cytosol. MNXR101970_c, encoded by Soil772|Soil772.peg.1060 or Soil772|Soil772.peg.2533.
- N Ribosylnicotinamide + ATP -> H+ + NMN + ADP in the cytosol. MNXR104069_c, encoded by Soil772|Soil772.peg.558.
- H2O + NMN -> H+ + Alpha-D-Ribose 5-phosphate + Nicotinamide in the cytosol. MNXR101971_c, no gene assigned.
- H2O + Nicotinamide -> Ammonium + Nicotinate in the cytosol. MNXR101977_c, encoded by Soil772|Soil772.peg.3126.
- H2O + NMN -> 2 Ammonium + Nicotinate D-ribonucleotide in the cytosol. MNXR101969_c, encoded by Soil772|Soil772.peg.156.
- N Ribosylnicotinamide + H2O -> H+ + Nicotinamide + D-Ribose in the cytosol. MNXR106899_c, encoded by Soil772|Soil772.peg.1672.
- H+ + Nicotinamide adenine dinucleotide - reduced + Ubiquinone -> Ubiquinol + Nicotinamide adenine dinucleotide in the cytosol. MNXR101870_c, encoded by Soil772|Soil772.peg.874 and Soil772|Soil772.peg.876.
- H+ + Nicotinamide adenine dinucleotide - reduced + Ubiquinone-8 -> Ubiquinol-8 + Nicotinamide adenine dinucleotide in the cytosol. MNXR101872_c, encoded by Soil772|Soil772.peg.2046 or (Soil772|Soil772.peg.874 and Soil772|Soil772.peg.876).
- ATP + Nicotinamide adenine dinucleotide -> H+ + Nicotinamide adenine dinucleotide phosphate + ADP in the cytosol. MNXR101882_c, encoded by Soil772|Soil772.peg.1061.
- H+ + Ubiquinone-8 + Nicotinamide adenine dinucleotide phosphate - reduced -> Ubiquinol-8 + Nicotinamide adenine dinucleotide phosphate in the cytosol. MNXR101891_c, encoded by Soil772|Soil772.peg.2206 or Soil772|Soil772.peg.2289.
- Nicotinamide adenine dinucleotide phosphate - reduced + Nicotinamide adenine dinucleotide -> Nicotinamide adenine dinucleotide - reduced + Nicotinamide adenine dinucleotide phosphate in the cytosol. MNXR101898_c, encoded by Soil772|Soil772.peg.1402 or (Soil772|Soil772.peg.1402 and Soil772|Soil772.peg.1403 and Soil772|Soil772.peg.1407).
- H+ <-> in the cytosol. MNXR101948_c, spontaneous (no gene).
- O-Succinylbenzoyl-CoA -> Coenzyme A + 1,4-Dihydroxy-2-naphthoate in the cytosol. MNXR102012_c, encoded by Soil772|Soil772.peg.1046.
- H2O + CMP -> Cytidine + Phosphate in the cytosol. MNXR102034_c, encoded by Soil772|Soil772.peg.484.
- H+ + H2O + Cytidine -> Ammonium + Uridine in the cytosol. MNXR97039_c, encoded by Soil772|Soil772.peg.1408.
- H2O + Cytidine -> D-Ribose + Cytosine in the cytosol. MNXR97040_c, encoded by Soil772|Soil772.peg.1672.
- H+ + H2O + Cytosine -> Ammonium + Uracil in the cytosol. MNXR96927_c, encoded by Soil772|Soil772.peg.711.
- ATP + Cytidine -> H+ + CMP + ADP in the cytosol. MNXR97041_c, encoded by Soil772|Soil772.peg.3062.
- AMP + H2O -> Adenosine + Phosphate in the cytosol. MNXR102037_c, encoded by Soil772|Soil772.peg.484.
- H2O + ATP -> H+ + ADP + Phosphate in the cytosol. MNXR96131_c, encoded by Soil772|Soil772.peg.1797 or Soil772|Soil772.peg.491 or Soil772|Soil772.peg.654.
- H2O + GTP -> H+ + GDP + Phosphate in the cytosol. MNXR102043_c, encoded by Soil772|Soil772.peg.1797.
- H2O + GTP -> H+ + Diphosphate + GMP in the cytosol. MNXR102052_c, encoded by Soil772|Soil772.peg.1434 or Soil772|Soil772.peg.1463.
- H2O + ATP -> H+ + Diphosphate + AMP in the cytosol. MNXR102054_c, encoded by Soil772|Soil772.peg.1463.
- ATP + D-Tagatose 6-phosphate -> H+ + D-Tagatose 1,6-biphosphate + ADP in the cytosol. MNXR102509_c, encoded by Soil772|Soil772.peg.1738.
- D-Tagatose 1,6-biphosphate -> Glyceraldehyde 3-phosphate + Dihydroxyacetone phosphate in the cytosol. MNXR104798_c, encoded by Soil772|Soil772.peg.1738.
- H2O + Phosphatidylglycerophosphate (didodecanoyl, n-C12:0) -> Phosphatidylglycerol (didodecanoyl, n-C12:0) + Phosphate in the extracellular space. MNXR102560_e, encoded by Soil772|Soil772.peg.1530 or Soil772|Soil772.peg.971.
- 2 Phosphatidylglycerol (didodecanoyl, n-C12:0) <-> Cardiolipin (tetradodecanoyl, n-C12:0) + Glycerol in the extracellular space. MNXR96781_e, encoded by Soil772|Soil772.peg.225 or Soil772|Soil772.peg.3129 or Soil772|Soil772.peg.583.
- H2O + Cardiolipin (tetradodecanoyl, n-C12:0) -> H+ + Phosphatidylglycerol (didodecanoyl, n-C12:0) + 1,2-didodecanoyl-sn-glycerol 3-phosphate in the extracellular space. MNXR96774_e, no gene assigned.
- Phosphatidylglycerol (didodecanoyl, n-C12:0) + H2O -> H+ + Dodecanoate (n-C12:0) + 2-Acyl-sn-glycero-3-phosphoglycerol (n-C12:0) in the extracellular space. MNXR102981_e, encoded by Soil772|Soil772.peg.118.
- Phosphatidylglycerol (didodecanoyl, n-C12:0) + H2O -> H+ + Dodecanoate (n-C12:0) + 1-Acyl-sn-glycero-3-phosphoglycerol (n-C12:0) in the extracellular space. MNXR103003_e, encoded by Soil772|Soil772.peg.118.
- H2O + 1-Acyl-sn-glycero-3-phosphoglycerol (n-C12:0) -> H+ + Dodecanoate (n-C12:0) + Glycerophosphoglycerol in the extracellular space. MNXR101155_e, encoded by Soil772|Soil772.peg.1456.
- H2O + 1,2-didodecanoyl-sn-glycerol 3-phosphate -> H+ + Dodecanoate (n-C12:0) + 1-dodecanoyl-sn-glycerol 3-phosphate in the extracellular space. MNXR102989_e, encoded by Soil772|Soil772.peg.118.
- H2O + 1-dodecanoyl-sn-glycerol 3-phosphate -> H+ + Dodecanoate (n-C12:0) + Glycerol 3-phosphate in the extracellular space. MNXR101141_e, encoded by Soil772|Soil772.peg.1456.
- 2 Phosphatidylglycerol (ditetradecanoyl, n-C14:0) <-> Cardiolipin (tetratetradecanoyl, n-C14:0) + Glycerol in the extracellular space. MNXR96782_e, encoded by Soil772|Soil772.peg.225 or Soil772|Soil772.peg.583.
- H2O + Cardiolipin (tetratetradecanoyl, n-C14:0) -> H+ + 1,2-ditetradecanoyl-sn-glycerol 3-phosphate + Phosphatidylglycerol (ditetradecanoyl, n-C14:0) in the extracellular space. MNXR96775_e, no gene assigned.
- H2O + 1,2-ditetradecanoyl-sn-glycerol 3-phosphate -> H+ + Tetradecanoate (n-C14:0) + 1-tetradecanoyl-sn-glycerol 3-phosphate in the extracellular space. MNXR102990_e, encoded by Soil772|Soil772.peg.118.
- H2O + 1-tetradecanoyl-sn-glycerol 3-phosphate -> H+ + Tetradecanoate (n-C14:0) + Glycerol 3-phosphate in the extracellular space. MNXR101142_e, encoded by Soil772|Soil772.peg.1456.
- H2O + Phosphatidylglycerol (ditetradecanoyl, n-C14:0) -> H+ + Tetradecanoate (n-C14:0) + 2-Acyl-sn-glycero-3-phosphoglycerol (n-C14:0) in the extracellular space. MNXR102982_e, encoded by Soil772|Soil772.peg.118.
- H2O + Phosphatidylglycerol (ditetradecanoyl, n-C14:0) -> H+ + Tetradecanoate (n-C14:0) + 1-Acyl-sn-glycero-3-phosphoglycerol (n-C14:0) in the extracellular space. MNXR103004_e, encoded by Soil772|Soil772.peg.118.
- H2O + 1-Acyl-sn-glycero-3-phosphoglycerol (n-C14:0) -> H+ + Tetradecanoate (n-C14:0) + Glycerophosphoglycerol in the extracellular space. MNXR101156_e, encoded by Soil772|Soil772.peg.1456.
- 2 Phosphatidylglycerol (ditetradec-7-enoyl, n-C14:1) <-> Cardiolipin (tetratetradec-7-enoyl, n-C14:1) + Glycerol in the extracellular space. MNXR96783_e, encoded by Soil772|Soil772.peg.225 or Soil772|Soil772.peg.583.
- H2O + Cardiolipin (tetratetradec-7-enoyl, n-C14:1) -> H+ + Phosphatidylglycerol (ditetradec-7-enoyl, n-C14:1) + 1,2-ditetradec-7-enoyl-sn-glycerol 3-phosphate in the extracellular space. MNXR96776_e, no gene assigned.
- H2O + Phosphatidylglycerol (ditetradec-7-enoyl, n-C14:1) -> H+ + 2-Acyl-sn-glycero-3-phosphoglycerol (n-C14:1) + Tetradecenoate (n-C14:1) in the extracellular space. MNXR102983_e, encoded by Soil772|Soil772.peg.118.
- H2O + Phosphatidylglycerol (ditetradec-7-enoyl, n-C14:1) -> H+ + Tetradecenoate (n-C14:1) + 1-Acyl-sn-glycero-3-phosphoglycerol (n-C14:1) in the extracellular space. MNXR103005_e, encoded by Soil772|Soil772.peg.118.
- H2O + 1-Acyl-sn-glycero-3-phosphoglycerol (n-C14:1) -> H+ + Glycerophosphoglycerol + Tetradecenoate (n-C14:1) in the extracellular space. MNXR101157_e, encoded by Soil772|Soil772.peg.1456.
- H2O + 1,2-ditetradec-7-enoyl-sn-glycerol 3-phosphate -> H+ + Tetradecenoate (n-C14:1) + 1-tetradec-7-enoyl-sn-glycerol 3-phosphate in the extracellular space. MNXR102991_e, encoded by Soil772|Soil772.peg.118.